One subsystem of ecModel_batch (SysBioChalmers/EnzymeConstrained_humanModels), a genome-scale metabolic model of Homo sapiens: 297 reactions and 38 genes (part 1 of 2).

- glycerol + NADP+ => pmet_HMR_0458 in the mitochondria. (arm), encoded by AKR1B1 or AKR1A1 or ADH5 or AKR1B10.
- 1.9425e-06 prot_P15121 [extracellular] + pmet_HMR_0458 [mitochondria] => glyceraldehyde [mitochondria] + H+ [mitochondria] + NADPH [mitochondria]. (No1), encoded by AKR1B1.
- glyceraldehyde + H2O + NAD+ => pmet_HMR_0459 in the mitochondria. (arm), encoded by ALDH3A2 or ALDH2 or ALDH1B1 or ALDH9A1 or ALDH7A1.
- 7.9365e-05 prot_P51648 [extracellular] + pmet_HMR_0459 [mitochondria] => glycerate [mitochondria] + 2 H+ [mitochondria] + NADH [mitochondria]. (No1), encoded by ALDH3A2.
- 7.9365e-05 prot_P05091 [extracellular] + pmet_HMR_0459 [mitochondria] => glycerate [mitochondria] + 2 H+ [mitochondria] + NADH [mitochondria]. (No2), encoded by ALDH2.
- 7.9365e-05 prot_P30837 [extracellular] + pmet_HMR_0459 [mitochondria] => glycerate [mitochondria] + 2 H+ [mitochondria] + NADH [mitochondria]. (No3), encoded by ALDH1B1.
- 7.9365e-05 prot_P49189 [extracellular] + pmet_HMR_0459 [mitochondria] => glycerate [mitochondria] + 2 H+ [mitochondria] + NADH [mitochondria]. (No4), encoded by ALDH9A1.
- 7.9365e-05 prot_P49419 [extracellular] + pmet_HMR_0459 [mitochondria] => glycerate [mitochondria] + 2 H+ [mitochondria] + NADH [mitochondria]. (No5), encoded by ALDH7A1.
- 0.0098155 prot_P14550 [extracellular] + pmet_HMR_0458 [mitochondria] => glyceraldehyde [mitochondria] + H+ [mitochondria] + NADPH [mitochondria]. (No2), encoded by AKR1A1.
- 9.812e-07 prot_P11766 [extracellular] + pmet_HMR_0458 [mitochondria] => glyceraldehyde [mitochondria] + H+ [mitochondria] + NADPH [mitochondria]. (No3), encoded by ADH5.
- 1.1067e-06 prot_O60218 [extracellular] + pmet_HMR_0458 [mitochondria] => glyceraldehyde [mitochondria] + H+ [mitochondria] + NADPH [mitochondria]. (No4), encoded by AKR1B10.
- lauroyl-CoA + sn-glycerol-3-phosphate => pmet_HMR_0486 in the cytosol. (arm), encoded by GPAM or GPAT3 or GPAT4.
- pmet_HMR_0486 [cytosol] + 0.0030259 prot_Q9HCL2 [extracellular] => 1-acylglycerol-3P-laur [cytosol] + CoA [cytosol]. (No1), encoded by GPAM.
- pmet_HMR_0486 [cytosol] + 0.0030259 prot_Q53EU6 [extracellular] => 1-acylglycerol-3P-laur [cytosol] + CoA [cytosol]. (No2), encoded by GPAT3.
- pmet_HMR_0486 [cytosol] + 0.0030259 prot_Q86UL3 [extracellular] => 1-acylglycerol-3P-laur [cytosol] + CoA [cytosol]. (No3), encoded by GPAT4.
- sn-glycerol-3-phosphate + tridecanoyl-CoA => pmet_HMR_0487 in the cytosol. (arm), encoded by GPAM or GPAT3 or GPAT4.
- 0.0030259 prot_Q9HCL2 [extracellular] + pmet_HMR_0487 [cytosol] => 1-acylglycerol-3P-tridec [cytosol] + CoA [cytosol]. (No1), encoded by GPAM.
- 0.0030259 prot_Q53EU6 [extracellular] + pmet_HMR_0487 [cytosol] => 1-acylglycerol-3P-tridec [cytosol] + CoA [cytosol]. (No2), encoded by GPAT3.
- 0.0030259 prot_Q86UL3 [extracellular] + pmet_HMR_0487 [cytosol] => 1-acylglycerol-3P-tridec [cytosol] + CoA [cytosol]. (No3), encoded by GPAT4.
- myristoyl-CoA + sn-glycerol-3-phosphate => pmet_HMR_0488 in the cytosol. (arm), encoded by GPAM or GPAT3 or GPAT4.
- 0.0030259 prot_Q9HCL2 [extracellular] + pmet_HMR_0488 [cytosol] => 1-acylglycerol-3P-myrist [cytosol] + CoA [cytosol]. (No1), encoded by GPAM.
- 0.0030259 prot_Q53EU6 [extracellular] + pmet_HMR_0488 [cytosol] => 1-acylglycerol-3P-myrist [cytosol] + CoA [cytosol]. (No2), encoded by GPAT3.
- 0.0030259 prot_Q86UL3 [extracellular] + pmet_HMR_0488 [cytosol] => 1-acylglycerol-3P-myrist [cytosol] + CoA [cytosol]. (No3), encoded by GPAT4.
- (9E)-tetradecenoyl-CoA + sn-glycerol-3-phosphate => pmet_HMR_0489 in the cytosol. (arm), encoded by GPAM or GPAT3 or GPAT4.
- 0.0030259 prot_Q9HCL2 [extracellular] + pmet_HMR_0489 [cytosol] => 1-acylglycerol-3P-9-tetrade [cytosol] + CoA [cytosol]. (No1), encoded by GPAM.
- 0.0030259 prot_Q53EU6 [extracellular] + pmet_HMR_0489 [cytosol] => 1-acylglycerol-3P-9-tetrade [cytosol] + CoA [cytosol]. (No2), encoded by GPAT3.
- 0.0030259 prot_Q86UL3 [extracellular] + pmet_HMR_0489 [cytosol] => 1-acylglycerol-3P-9-tetrade [cytosol] + CoA [cytosol]. (No3), encoded by GPAT4.
- (7Z)-tetradecenoyl-CoA + sn-glycerol-3-phosphate => pmet_HMR_0490 in the cytosol. (arm), encoded by GPAM or GPAT3 or GPAT4.
- 0.0030259 prot_Q9HCL2 [extracellular] + pmet_HMR_0490 [cytosol] => 1-acylglycerol-3P-7-tetrade [cytosol] + CoA [cytosol]. (No1), encoded by GPAM.
- 0.0030259 prot_Q53EU6 [extracellular] + pmet_HMR_0490 [cytosol] => 1-acylglycerol-3P-7-tetrade [cytosol] + CoA [cytosol]. (No2), encoded by GPAT3.
- 0.0030259 prot_Q86UL3 [extracellular] + pmet_HMR_0490 [cytosol] => 1-acylglycerol-3P-7-tetrade [cytosol] + CoA [cytosol]. (No3), encoded by GPAT4.
- 5-tetradecenoyl-CoA + sn-glycerol-3-phosphate => pmet_HMR_0491 in the cytosol. (arm), encoded by GPAM or GPAT3 or GPAT4.
- 0.0030259 prot_Q9HCL2 [extracellular] + pmet_HMR_0491 [cytosol] => 1-acylglycerol-3P-5-tetrade [cytosol] + CoA [cytosol]. (No1), encoded by GPAM.
- 0.0030259 prot_Q53EU6 [extracellular] + pmet_HMR_0491 [cytosol] => 1-acylglycerol-3P-5-tetrade [cytosol] + CoA [cytosol]. (No2), encoded by GPAT3.
- 0.0030259 prot_Q86UL3 [extracellular] + pmet_HMR_0491 [cytosol] => 1-acylglycerol-3P-5-tetrade [cytosol] + CoA [cytosol]. (No3), encoded by GPAT4.
- pentadecanoyl-CoA + sn-glycerol-3-phosphate => pmet_HMR_0492 in the cytosol. (arm), encoded by GPAM or GPAT3 or GPAT4.
- 0.0030259 prot_Q9HCL2 [extracellular] + pmet_HMR_0492 [cytosol] => 1-acylglycerol-3P-pentade [cytosol] + CoA [cytosol]. (No1), encoded by GPAM.
- 0.0030259 prot_Q53EU6 [extracellular] + pmet_HMR_0492 [cytosol] => 1-acylglycerol-3P-pentade [cytosol] + CoA [cytosol]. (No2), encoded by GPAT3.
- 0.0030259 prot_Q86UL3 [extracellular] + pmet_HMR_0492 [cytosol] => 1-acylglycerol-3P-pentade [cytosol] + CoA [cytosol]. (No3), encoded by GPAT4.
- palmitoyl-CoA + sn-glycerol-3-phosphate => pmet_HMR_0493 in the cytosol. (arm), encoded by GPAM or GPAT3 or GPAT4.
- 0.0030259 prot_Q9HCL2 [extracellular] + pmet_HMR_0493 [cytosol] => 1-acylglycerol-3P-palm [cytosol] + CoA [cytosol]. (No1), encoded by GPAM.
- 0.0030259 prot_Q53EU6 [extracellular] + pmet_HMR_0493 [cytosol] => 1-acylglycerol-3P-palm [cytosol] + CoA [cytosol]. (No2), encoded by GPAT3.
- 0.0030259 prot_Q86UL3 [extracellular] + pmet_HMR_0493 [cytosol] => 1-acylglycerol-3P-palm [cytosol] + CoA [cytosol]. (No3), encoded by GPAT4.
- palmitoleoyl-CoA + sn-glycerol-3-phosphate => pmet_HMR_0494 in the cytosol. (arm), encoded by GPAM or GPAT3 or GPAT4.
- 0.0030259 prot_Q9HCL2 [extracellular] + pmet_HMR_0494 [cytosol] => 1-acylglycerol-3P-palmn [cytosol] + CoA [cytosol]. (No1), encoded by GPAM.
- 0.0030259 prot_Q53EU6 [extracellular] + pmet_HMR_0494 [cytosol] => 1-acylglycerol-3P-palmn [cytosol] + CoA [cytosol]. (No2), encoded by GPAT3.
- 0.0030259 prot_Q86UL3 [extracellular] + pmet_HMR_0494 [cytosol] => 1-acylglycerol-3P-palmn [cytosol] + CoA [cytosol]. (No3), encoded by GPAT4.
- 7-hexadecenoyl-CoA + sn-glycerol-3-phosphate => pmet_HMR_0495 in the cytosol. (arm), encoded by GPAM or GPAT3 or GPAT4.
- 0.0030259 prot_Q9HCL2 [extracellular] + pmet_HMR_0495 [cytosol] => 1-acylglycerol-3P-7-hexade [cytosol] + CoA [cytosol]. (No1), encoded by GPAM.
- 0.0030259 prot_Q53EU6 [extracellular] + pmet_HMR_0495 [cytosol] => 1-acylglycerol-3P-7-hexade [cytosol] + CoA [cytosol]. (No2), encoded by GPAT3.
- 0.0030259 prot_Q86UL3 [extracellular] + pmet_HMR_0495 [cytosol] => 1-acylglycerol-3P-7-hexade [cytosol] + CoA [cytosol]. (No3), encoded by GPAT4.
- heptadecanoyl-CoA + sn-glycerol-3-phosphate => pmet_HMR_0496 in the cytosol. (arm), encoded by GPAM or GPAT3 or GPAT4.
- 0.0030259 prot_Q9HCL2 [extracellular] + pmet_HMR_0496 [cytosol] => 1-acylglycerol-3P-heptade [cytosol] + CoA [cytosol]. (No1), encoded by GPAM.
- 0.0030259 prot_Q53EU6 [extracellular] + pmet_HMR_0496 [cytosol] => 1-acylglycerol-3P-heptade [cytosol] + CoA [cytosol]. (No2), encoded by GPAT3.
- 0.0030259 prot_Q86UL3 [extracellular] + pmet_HMR_0496 [cytosol] => 1-acylglycerol-3P-heptade [cytosol] + CoA [cytosol]. (No3), encoded by GPAT4.
- (10Z)-heptadecenoyl-CoA + sn-glycerol-3-phosphate => pmet_HMR_0497 in the cytosol. (arm), encoded by GPAM or GPAT3 or GPAT4.
- 0.0030259 prot_Q9HCL2 [extracellular] + pmet_HMR_0497 [cytosol] => 1-acylglycerol-3P-10-heptade [cytosol] + CoA [cytosol]. (No1), encoded by GPAM.
- 0.0030259 prot_Q53EU6 [extracellular] + pmet_HMR_0497 [cytosol] => 1-acylglycerol-3P-10-heptade [cytosol] + CoA [cytosol]. (No2), encoded by GPAT3.
- 0.0030259 prot_Q86UL3 [extracellular] + pmet_HMR_0497 [cytosol] => 1-acylglycerol-3P-10-heptade [cytosol] + CoA [cytosol]. (No3), encoded by GPAT4.
- 9-heptadecenoyl-CoA + sn-glycerol-3-phosphate => pmet_HMR_0498 in the cytosol. (arm), encoded by GPAM or GPAT3 or GPAT4.
- 0.0030259 prot_Q9HCL2 [extracellular] + pmet_HMR_0498 [cytosol] => 1-acylglycerol-3P-9-heptade [cytosol] + CoA [cytosol]. (No1), encoded by GPAM.
- 0.0030259 prot_Q53EU6 [extracellular] + pmet_HMR_0498 [cytosol] => 1-acylglycerol-3P-9-heptade [cytosol] + CoA [cytosol]. (No2), encoded by GPAT3.
- 0.0030259 prot_Q86UL3 [extracellular] + pmet_HMR_0498 [cytosol] => 1-acylglycerol-3P-9-heptade [cytosol] + CoA [cytosol]. (No3), encoded by GPAT4.
- sn-glycerol-3-phosphate + stearoyl-CoA => pmet_HMR_0499 in the cytosol. (arm), encoded by GPAM or GPAT3 or GPAT4.
- 0.0030259 prot_Q9HCL2 [extracellular] + pmet_HMR_0499 [cytosol] => 1-acylglycerol-3P-stea [cytosol] + CoA [cytosol]. (No1), encoded by GPAM.
- 0.0030259 prot_Q53EU6 [extracellular] + pmet_HMR_0499 [cytosol] => 1-acylglycerol-3P-stea [cytosol] + CoA [cytosol]. (No2), encoded by GPAT3.
- 0.0030259 prot_Q86UL3 [extracellular] + pmet_HMR_0499 [cytosol] => 1-acylglycerol-3P-stea [cytosol] + CoA [cytosol]. (No3), encoded by GPAT4.
- (13Z)-octadecenoyl-CoA + sn-glycerol-3-phosphate => pmet_HMR_0500 in the cytosol. (arm), encoded by GPAM or GPAT3 or GPAT4.
- 0.0030259 prot_Q9HCL2 [extracellular] + pmet_HMR_0500 [cytosol] => 1-acylglycerol-3P-13-octade [cytosol] + CoA [cytosol]. (No1), encoded by GPAM.
- 0.0030259 prot_Q53EU6 [extracellular] + pmet_HMR_0500 [cytosol] => 1-acylglycerol-3P-13-octade [cytosol] + CoA [cytosol]. (No2), encoded by GPAT3.
- 0.0030259 prot_Q86UL3 [extracellular] + pmet_HMR_0500 [cytosol] => 1-acylglycerol-3P-13-octade [cytosol] + CoA [cytosol]. (No3), encoded by GPAT4.
- cis-vaccenoyl-CoA + sn-glycerol-3-phosphate => pmet_HMR_0501 in the cytosol. (arm), encoded by GPAM or GPAT3 or GPAT4.
- 0.0030259 prot_Q9HCL2 [extracellular] + pmet_HMR_0501 [cytosol] => 1-acylglycerol-3P-cis-vac [cytosol] + CoA [cytosol]. (No1), encoded by GPAM.
- 0.0030259 prot_Q53EU6 [extracellular] + pmet_HMR_0501 [cytosol] => 1-acylglycerol-3P-cis-vac [cytosol] + CoA [cytosol]. (No2), encoded by GPAT3.
- 0.0030259 prot_Q86UL3 [extracellular] + pmet_HMR_0501 [cytosol] => 1-acylglycerol-3P-cis-vac [cytosol] + CoA [cytosol]. (No3), encoded by GPAT4.
- oleoyl-CoA + sn-glycerol-3-phosphate => pmet_HMR_0502 in the cytosol. (arm), encoded by GPAM or GPAT3 or GPAT4.
- 0.0030259 prot_Q9HCL2 [extracellular] + pmet_HMR_0502 [cytosol] => 1-acylglycerol-3P-ol [cytosol] + CoA [cytosol]. (No1), encoded by GPAM.
- 0.0030259 prot_Q53EU6 [extracellular] + pmet_HMR_0502 [cytosol] => 1-acylglycerol-3P-ol [cytosol] + CoA [cytosol]. (No2), encoded by GPAT3.
- 0.0030259 prot_Q86UL3 [extracellular] + pmet_HMR_0502 [cytosol] => 1-acylglycerol-3P-ol [cytosol] + CoA [cytosol]. (No3), encoded by GPAT4.
- (9E)-octadecenoyl-CoA + sn-glycerol-3-phosphate => pmet_HMR_0503 in the cytosol. (arm), encoded by GPAM or GPAT3 or GPAT4.
- 0.0030259 prot_Q9HCL2 [extracellular] + pmet_HMR_0503 [cytosol] => 1-acylglycerol-3P-9-octade [cytosol] + CoA [cytosol]. (No1), encoded by GPAM.
- 0.0030259 prot_Q53EU6 [extracellular] + pmet_HMR_0503 [cytosol] => 1-acylglycerol-3P-9-octade [cytosol] + CoA [cytosol]. (No2), encoded by GPAT3.
- 0.0030259 prot_Q86UL3 [extracellular] + pmet_HMR_0503 [cytosol] => 1-acylglycerol-3P-9-octade [cytosol] + CoA [cytosol]. (No3), encoded by GPAT4.
- (7Z)-octadecenoyl-CoA + sn-glycerol-3-phosphate => pmet_HMR_0504 in the cytosol. (arm), encoded by GPAM or GPAT3 or GPAT4.
- 0.0030259 prot_Q9HCL2 [extracellular] + pmet_HMR_0504 [cytosol] => 1-acylglycerol-3P-7-octade [cytosol] + CoA [cytosol]. (No1), encoded by GPAM.
- 0.0030259 prot_Q53EU6 [extracellular] + pmet_HMR_0504 [cytosol] => 1-acylglycerol-3P-7-octade [cytosol] + CoA [cytosol]. (No2), encoded by GPAT3.
- 0.0030259 prot_Q86UL3 [extracellular] + pmet_HMR_0504 [cytosol] => 1-acylglycerol-3P-7-octade [cytosol] + CoA [cytosol]. (No3), encoded by GPAT4.
- (6Z,9Z)-octadecadienoyl-CoA + sn-glycerol-3-phosphate => pmet_HMR_0505 in the cytosol. (arm), encoded by GPAM or GPAT3 or GPAT4.
- 0.0030259 prot_Q9HCL2 [extracellular] + pmet_HMR_0505 [cytosol] => 1-acylglycerol-3P-6,9-octa [cytosol] + CoA [cytosol]. (No1), encoded by GPAM.
- 0.0030259 prot_Q53EU6 [extracellular] + pmet_HMR_0505 [cytosol] => 1-acylglycerol-3P-6,9-octa [cytosol] + CoA [cytosol]. (No2), encoded by GPAT3.
- 0.0030259 prot_Q86UL3 [extracellular] + pmet_HMR_0505 [cytosol] => 1-acylglycerol-3P-6,9-octa [cytosol] + CoA [cytosol]. (No3), encoded by GPAT4.
- nonadecanoyl-CoA + sn-glycerol-3-phosphate => pmet_HMR_0506 in the cytosol. (arm), encoded by GPAM or GPAT3 or GPAT4.
- 0.0030259 prot_Q9HCL2 [extracellular] + pmet_HMR_0506 [cytosol] => 1-acylglycerol-3P-nanode [cytosol] + CoA [cytosol]. (No1), encoded by GPAM.
- 0.0030259 prot_Q53EU6 [extracellular] + pmet_HMR_0506 [cytosol] => 1-acylglycerol-3P-nanode [cytosol] + CoA [cytosol]. (No2), encoded by GPAT3.
- 0.0030259 prot_Q86UL3 [extracellular] + pmet_HMR_0506 [cytosol] => 1-acylglycerol-3P-nanode [cytosol] + CoA [cytosol]. (No3), encoded by GPAT4.
- eicosanoyl-CoA + sn-glycerol-3-phosphate => pmet_HMR_0507 in the cytosol. (arm), encoded by GPAM or GPAT3 or GPAT4.
- 0.0030259 prot_Q9HCL2 [extracellular] + pmet_HMR_0507 [cytosol] => 1-acylglycerol-3P-eico [cytosol] + CoA [cytosol]. (No1), encoded by GPAM.
- 0.0030259 prot_Q53EU6 [extracellular] + pmet_HMR_0507 [cytosol] => 1-acylglycerol-3P-eico [cytosol] + CoA [cytosol]. (No2), encoded by GPAT3.
- 0.0030259 prot_Q86UL3 [extracellular] + pmet_HMR_0507 [cytosol] => 1-acylglycerol-3P-eico [cytosol] + CoA [cytosol]. (No3), encoded by GPAT4.
- (13Z)-eicosenoyl-CoA + sn-glycerol-3-phosphate => pmet_HMR_0508 in the cytosol. (arm), encoded by GPAM or GPAT3 or GPAT4.
- 0.0030259 prot_Q9HCL2 [extracellular] + pmet_HMR_0508 [cytosol] => 1-acylglycerol-3P-13-eicose [cytosol] + CoA [cytosol]. (No1), encoded by GPAM.
- 0.0030259 prot_Q53EU6 [extracellular] + pmet_HMR_0508 [cytosol] => 1-acylglycerol-3P-13-eicose [cytosol] + CoA [cytosol]. (No2), encoded by GPAT3.
- 0.0030259 prot_Q86UL3 [extracellular] + pmet_HMR_0508 [cytosol] => 1-acylglycerol-3P-13-eicose [cytosol] + CoA [cytosol]. (No3), encoded by GPAT4.
- (11Z)-eicosenoyl-CoA + sn-glycerol-3-phosphate => pmet_HMR_0509 in the cytosol. (arm), encoded by GPAM or GPAT3 or GPAT4.
- 0.0030259 prot_Q9HCL2 [extracellular] + pmet_HMR_0509 [cytosol] => 1-acylglycerol-3P-11-eico [cytosol] + CoA [cytosol]. (No1), encoded by GPAM.
- 0.0030259 prot_Q53EU6 [extracellular] + pmet_HMR_0509 [cytosol] => 1-acylglycerol-3P-11-eico [cytosol] + CoA [cytosol]. (No2), encoded by GPAT3.
- 0.0030259 prot_Q86UL3 [extracellular] + pmet_HMR_0509 [cytosol] => 1-acylglycerol-3P-11-eico [cytosol] + CoA [cytosol]. (No3), encoded by GPAT4.
- 9-eicosenoyl-CoA + sn-glycerol-3-phosphate => pmet_HMR_0510 in the cytosol. (arm), encoded by GPAM or GPAT3 or GPAT4.
- 0.0030259 prot_Q9HCL2 [extracellular] + pmet_HMR_0510 [cytosol] => 1-acylglycerol-3P-9-eicose [cytosol] + CoA [cytosol]. (No1), encoded by GPAM.
- 0.0030259 prot_Q53EU6 [extracellular] + pmet_HMR_0510 [cytosol] => 1-acylglycerol-3P-9-eicose [cytosol] + CoA [cytosol]. (No2), encoded by GPAT3.
- 0.0030259 prot_Q86UL3 [extracellular] + pmet_HMR_0510 [cytosol] => 1-acylglycerol-3P-9-eicose [cytosol] + CoA [cytosol]. (No3), encoded by GPAT4.
- (8Z,11Z)-eicosadienoyl-CoA + sn-glycerol-3-phosphate => pmet_HMR_0511 in the cytosol. (arm), encoded by GPAM or GPAT3 or GPAT4.
- 0.0030259 prot_Q9HCL2 [extracellular] + pmet_HMR_0511 [cytosol] => 1-acylglycerol-3P-8,11-eico [cytosol] + CoA [cytosol]. (No1), encoded by GPAM.
- 0.0030259 prot_Q53EU6 [extracellular] + pmet_HMR_0511 [cytosol] => 1-acylglycerol-3P-8,11-eico [cytosol] + CoA [cytosol]. (No2), encoded by GPAT3.
- 0.0030259 prot_Q86UL3 [extracellular] + pmet_HMR_0511 [cytosol] => 1-acylglycerol-3P-8,11-eico [cytosol] + CoA [cytosol]. (No3), encoded by GPAT4.
- (5Z,8Z,11Z)-eicosatrienoyl-CoA + sn-glycerol-3-phosphate => pmet_HMR_0512 in the cytosol. (arm), encoded by GPAM or GPAT3 or GPAT4.
- 0.0030259 prot_Q9HCL2 [extracellular] + pmet_HMR_0512 [cytosol] => 1-acylglycerol-3P-5,8,11-eico [cytosol] + CoA [cytosol]. (No1), encoded by GPAM.
- 0.0030259 prot_Q53EU6 [extracellular] + pmet_HMR_0512 [cytosol] => 1-acylglycerol-3P-5,8,11-eico [cytosol] + CoA [cytosol]. (No2), encoded by GPAT3.
- 0.0030259 prot_Q86UL3 [extracellular] + pmet_HMR_0512 [cytosol] => 1-acylglycerol-3P-5,8,11-eico [cytosol] + CoA [cytosol]. (No3), encoded by GPAT4.
- heneicosanoyl-CoA + sn-glycerol-3-phosphate => pmet_HMR_0513 in the cytosol. (arm), encoded by GPAM or GPAT3 or GPAT4.
- 0.0030259 prot_Q9HCL2 [extracellular] + pmet_HMR_0513 [cytosol] => 1-acylglycerol-3P-heneico [cytosol] + CoA [cytosol]. (No1), encoded by GPAM.
- 0.0030259 prot_Q53EU6 [extracellular] + pmet_HMR_0513 [cytosol] => 1-acylglycerol-3P-heneico [cytosol] + CoA [cytosol]. (No2), encoded by GPAT3.
- 0.0030259 prot_Q86UL3 [extracellular] + pmet_HMR_0513 [cytosol] => 1-acylglycerol-3P-heneico [cytosol] + CoA [cytosol]. (No3), encoded by GPAT4.
- docosanoyl-CoA + sn-glycerol-3-phosphate => pmet_HMR_0514 in the cytosol. (arm), encoded by GPAM or GPAT3 or GPAT4.
- 0.0030259 prot_Q9HCL2 [extracellular] + pmet_HMR_0514 [cytosol] => 1-acylglycerol-3P-docosa [cytosol] + CoA [cytosol]. (No1), encoded by GPAM.
- 0.0030259 prot_Q53EU6 [extracellular] + pmet_HMR_0514 [cytosol] => 1-acylglycerol-3P-docosa [cytosol] + CoA [cytosol]. (No2), encoded by GPAT3.
- 0.0030259 prot_Q86UL3 [extracellular] + pmet_HMR_0514 [cytosol] => 1-acylglycerol-3P-docosa [cytosol] + CoA [cytosol]. (No3), encoded by GPAT4.
- (13Z)-docosenoyl-CoA + sn-glycerol-3-phosphate => pmet_HMR_0515 in the cytosol. (arm), encoded by GPAM or GPAT3 or GPAT4.
- 0.0030259 prot_Q9HCL2 [extracellular] + pmet_HMR_0515 [cytosol] => 1-acylglycerol-3P-13-docose [cytosol] + CoA [cytosol]. (No1), encoded by GPAM.
- 0.0030259 prot_Q53EU6 [extracellular] + pmet_HMR_0515 [cytosol] => 1-acylglycerol-3P-13-docose [cytosol] + CoA [cytosol]. (No2), encoded by GPAT3.
- 0.0030259 prot_Q86UL3 [extracellular] + pmet_HMR_0515 [cytosol] => 1-acylglycerol-3P-13-docose [cytosol] + CoA [cytosol]. (No3), encoded by GPAT4.
- (11Z)-docosenoyl-CoA + sn-glycerol-3-phosphate => pmet_HMR_0516 in the cytosol. (arm), encoded by GPAM or GPAT3 or GPAT4.
- 0.0030259 prot_Q9HCL2 [extracellular] + pmet_HMR_0516 [cytosol] => 1-acylglycerol-3P-11-docose [cytosol] + CoA [cytosol]. (No1), encoded by GPAM.
- 0.0030259 prot_Q53EU6 [extracellular] + pmet_HMR_0516 [cytosol] => 1-acylglycerol-3P-11-docose [cytosol] + CoA [cytosol]. (No2), encoded by GPAT3.
- 0.0030259 prot_Q86UL3 [extracellular] + pmet_HMR_0516 [cytosol] => 1-acylglycerol-3P-11-docose [cytosol] + CoA [cytosol]. (No3), encoded by GPAT4.
- sn-glycerol-3-phosphate + tricosanoyl-CoA => pmet_HMR_0517 in the cytosol. (arm), encoded by GPAM or GPAT3 or GPAT4.
- 0.0030259 prot_Q9HCL2 [extracellular] + pmet_HMR_0517 [cytosol] => 1-acylglycerol-3P-trico [cytosol] + CoA [cytosol]. (No1), encoded by GPAM.
- 0.0030259 prot_Q53EU6 [extracellular] + pmet_HMR_0517 [cytosol] => 1-acylglycerol-3P-trico [cytosol] + CoA [cytosol]. (No2), encoded by GPAT3.
- 0.0030259 prot_Q86UL3 [extracellular] + pmet_HMR_0517 [cytosol] => 1-acylglycerol-3P-trico [cytosol] + CoA [cytosol]. (No3), encoded by GPAT4.
- sn-glycerol-3-phosphate + tetracosanoyl-CoA => pmet_HMR_0518 in the cytosol. (arm), encoded by GPAM or GPAT3 or GPAT4.
- 0.0030259 prot_Q9HCL2 [extracellular] + pmet_HMR_0518 [cytosol] => 1-acylglycerol-3P-tetraco [cytosol] + CoA [cytosol]. (No1), encoded by GPAM.
- 0.0030259 prot_Q53EU6 [extracellular] + pmet_HMR_0518 [cytosol] => 1-acylglycerol-3P-tetraco [cytosol] + CoA [cytosol]. (No2), encoded by GPAT3.
- 0.0030259 prot_Q86UL3 [extracellular] + pmet_HMR_0518 [cytosol] => 1-acylglycerol-3P-tetraco [cytosol] + CoA [cytosol]. (No3), encoded by GPAT4.
- (15Z)-tetracosenoyl-CoA + sn-glycerol-3-phosphate => pmet_HMR_0519 in the cytosol. (arm), encoded by GPAM or GPAT3 or GPAT4.
- 0.0030259 prot_Q9HCL2 [extracellular] + pmet_HMR_0519 [cytosol] => 1-acylglycerol-3P-15-tetra [cytosol] + CoA [cytosol]. (No1), encoded by GPAM.
- 0.0030259 prot_Q53EU6 [extracellular] + pmet_HMR_0519 [cytosol] => 1-acylglycerol-3P-15-tetra [cytosol] + CoA [cytosol]. (No2), encoded by GPAT3.
- 0.0030259 prot_Q86UL3 [extracellular] + pmet_HMR_0519 [cytosol] => 1-acylglycerol-3P-15-tetra [cytosol] + CoA [cytosol]. (No3), encoded by GPAT4.
- hexacosanoyl-CoA + sn-glycerol-3-phosphate => pmet_HMR_0520 in the cytosol. (arm), encoded by GPAM or GPAT3 or GPAT4.
- 0.0030259 prot_Q9HCL2 [extracellular] + pmet_HMR_0520 [cytosol] => 1-acylglycerol-3P-hexacosa [cytosol] + CoA [cytosol]. (No1), encoded by GPAM.
- 0.0030259 prot_Q53EU6 [extracellular] + pmet_HMR_0520 [cytosol] => 1-acylglycerol-3P-hexacosa [cytosol] + CoA [cytosol]. (No2), encoded by GPAT3.
- 0.0030259 prot_Q86UL3 [extracellular] + pmet_HMR_0520 [cytosol] => 1-acylglycerol-3P-hexacosa [cytosol] + CoA [cytosol]. (No3), encoded by GPAT4.
- hexacosenoyl-CoA + sn-glycerol-3-phosphate => pmet_HMR_0521 in the cytosol. (arm), encoded by GPAM or GPAT3 or GPAT4.
- 0.0030259 prot_Q9HCL2 [extracellular] + pmet_HMR_0521 [cytosol] => 1-acylglycerol-3P-hexecose [cytosol] + CoA [cytosol]. (No1), encoded by GPAM.
- 0.0030259 prot_Q53EU6 [extracellular] + pmet_HMR_0521 [cytosol] => 1-acylglycerol-3P-hexecose [cytosol] + CoA [cytosol]. (No2), encoded by GPAT3.

Subsystem: Glycerolipid metabolism